# Fatty acid metabolism - Conger conger (European conger)
KEGG pathway ccog01212
Organism: Conger conger (European conger) (Eukaryotes > Animals > Fishes > other Teleostei)
The steps and any description are KEGG's general ones. This genome's genes are matched to them by orthology.
Class: Pathway map

## Fatty acid biosynthesis, elongation (module M00083, complete in this genome)
1) Acetyl-[acyl-carrier protein] + Malonyl-[acyl-carrier protein] => Acetoacetyl-[acp]. Acetyl-[acyl-carrier protein] + Malonyl-[acyl-carrier protein] <=> Acetoacetyl-[acp] + CO2 + Acyl-carrier protein (R04355, EC 2.3.1.179, 2.3.1.85). Catalysed by fatty acid synthase, animal type: fasn (133116227); 3-oxoacyl-[acyl-carrier-protein] synthase II: oxsm (133137124).
2) Acetoacetyl-[acp] => (3R)-3-Hydroxybutanoyl-[acyl-carrier protein]. (3R)-3-Hydroxybutanoyl-[acyl-carrier protein] + NADP+ <=> Acetoacetyl-[acp] + NADPH + H+ (R04533, EC 2.3.1.85, 1.1.1.-). Catalysed by fatty acid synthase, animal type: fasn; carbonyl reductase 4 / 3-oxoacyl-[acyl-carrier protein] reductase beta subunit: cbr4 (133126533).
3) (3R)-3-Hydroxybutanoyl-[acyl-carrier protein] => But-2-enoyl-[acyl-carrier protein]. (3R)-3-Hydroxybutanoyl-[acyl-carrier protein] <=> But-2-enoyl-[acyl-carrier protein] + H2O (R04428, EC 2.3.1.85, 4.2.1.-). Catalysed by fatty acid synthase, animal type: fasn; 3-hydroxyacyl-thioester dehydratase, animal type: 133139404.
4) But-2-enoyl-[acyl-carrier protein] => Butyryl-[acp]. Butyryl-[acp] + NADP+ <=> But-2-enoyl-[acyl-carrier protein] + NADPH + H+ (R04430, EC 2.3.1.85, 1.3.1.-). Catalysed by fatty acid synthase, animal type: fasn; mitochondrial enoyl-[acyl-carrier protein] reductase / trans-2-enoyl-CoA reductase: mecr (133107289), 133128426.
5) Butyryl-[acp] + Malonyl-[acyl-carrier protein] => 3-Oxohexanoyl-[acp]. Butyryl-[acp] + Malonyl-[acyl-carrier protein] <=> 3-Oxohexanoyl-[acp] + CO2 + Acyl-carrier protein (R04952, EC 2.3.1.179, 2.3.1.85). Catalysed by fatty acid synthase, animal type: fasn; 3-oxoacyl-[acyl-carrier-protein] synthase II: oxsm.
6) 3-Oxohexanoyl-[acp] => (3R)-3-Hydroxyhexanoyl-[acyl-carrier protein]. (3R)-3-Hydroxyhexanoyl-[acyl-carrier protein] + NADP+ <=> 3-Oxohexanoyl-[acp] + NADPH + H+ (R04953, EC 2.3.1.85, 1.1.1.-). Catalysed by fatty acid synthase, animal type: fasn; carbonyl reductase 4 / 3-oxoacyl-[acyl-carrier protein] reductase beta subunit: cbr4.
7) (3R)-3-Hydroxyhexanoyl-[acyl-carrier protein] => trans-Hex-2-enoyl-[acp]. (3R)-3-Hydroxyhexanoyl-[acyl-carrier protein] <=> trans-Hex-2-enoyl-[acp] + H2O (R04954, EC 2.3.1.85, 4.2.1.-). Catalysed by fatty acid synthase, animal type: fasn; 3-hydroxyacyl-thioester dehydratase, animal type: 133139404.
8) trans-Hex-2-enoyl-[acp] => Hexanoyl-[acp]. Hexanoyl-[acp] + NADP+ <=> trans-Hex-2-enoyl-[acp] + NADPH + H+ (R04956, EC 2.3.1.85, 1.3.1.-). Catalysed by fatty acid synthase, animal type: fasn; mitochondrial enoyl-[acyl-carrier protein] reductase / trans-2-enoyl-CoA reductase: mecr, 133128426.
9) Hexanoyl-[acp] + Malonyl-[acyl-carrier protein] => 3-Oxooctanoyl-[acp]. Hexanoyl-[acp] + Malonyl-[acyl-carrier protein] <=> 3-Oxooctanoyl-[acp] + CO2 + Acyl-carrier protein (R04957, EC 2.3.1.179, 2.3.1.85). Catalysed by fatty acid synthase, animal type: fasn; 3-oxoacyl-[acyl-carrier-protein] synthase II: oxsm.
10) 3-Oxooctanoyl-[acp] => (3R)-3-Hydroxyoctanoyl-[acyl-carrier protein]. (3R)-3-Hydroxyoctanoyl-[acyl-carrier protein] + NADP+ <=> 3-Oxooctanoyl-[acp] + NADPH + H+ (R04536, EC 2.3.1.85, 1.1.1.-). Catalysed by fatty acid synthase, animal type: fasn; carbonyl reductase 4 / 3-oxoacyl-[acyl-carrier protein] reductase beta subunit: cbr4.
11) (3R)-3-Hydroxyoctanoyl-[acyl-carrier protein] => trans-Oct-2-enoyl-[acp]. (3R)-3-Hydroxyoctanoyl-[acyl-carrier protein] <=> trans-Oct-2-enoyl-[acp] + H2O (R04537, EC 2.3.1.85, 4.2.1.-). Catalysed by fatty acid synthase, animal type: fasn; 3-hydroxyacyl-thioester dehydratase, animal type: 133139404.
12) trans-Oct-2-enoyl-[acp] => Octanoyl-[acp]. Octanoyl-[acp] + NADP+ <=> trans-Oct-2-enoyl-[acp] + NADPH + H+ (R04959, EC 2.3.1.85, 1.3.1.-). Catalysed by fatty acid synthase, animal type: fasn; mitochondrial enoyl-[acyl-carrier protein] reductase / trans-2-enoyl-CoA reductase: mecr, 133128426.
13) Octanoyl-[acp] + Malonyl-[acyl-carrier protein] => 3-Oxodecanoyl-[acp]. Octanoyl-[acp] + Malonyl-[acyl-carrier protein] <=> 3-Oxodecanoyl-[acp] + CO2 + Acyl-carrier protein (R04960, EC 2.3.1.179, 2.3.1.85). Catalysed by fatty acid synthase, animal type: fasn; 3-oxoacyl-[acyl-carrier-protein] synthase II: oxsm.
14) 3-Oxodecanoyl-[acp] => (3R)-3-Hydroxydecanoyl-[acyl-carrier protein]. (3R)-3-Hydroxydecanoyl-[acyl-carrier protein] + NADP+ <=> 3-Oxodecanoyl-[acp] + NADPH (R04534, EC 2.3.1.85, 1.1.1.-). Catalysed by fatty acid synthase, animal type: fasn; carbonyl reductase 4 / 3-oxoacyl-[acyl-carrier protein] reductase beta subunit: cbr4.
15) (3R)-3-Hydroxydecanoyl-[acyl-carrier protein] => trans-Dec-2-enoyl-[acp]. (3R)-3-Hydroxydecanoyl-[acyl-carrier protein] <=> trans-Dec-2-enoyl-[acp] + H2O (R04535, EC 2.3.1.85, 4.2.1.-). Catalysed by fatty acid synthase, animal type: fasn; 3-hydroxyacyl-thioester dehydratase, animal type: 133139404.
16) trans-Dec-2-enoyl-[acp] => Decanoyl-[acp]. Decanoyl-[acp] + NADP+ <=> trans-Dec-2-enoyl-[acp] + NADPH + H+ (R04962, EC 2.3.1.85, 1.3.1.-). Catalysed by fatty acid synthase, animal type: fasn; mitochondrial enoyl-[acyl-carrier protein] reductase / trans-2-enoyl-CoA reductase: mecr, 133128426.
17) Decanoyl-[acp] + Malonyl-[acyl-carrier protein] => 3-Oxododecanoyl-[acp]. Decanoyl-[acp] + Malonyl-[acyl-carrier protein] <=> 3-Oxododecanoyl-[acp] + CO2 + Acyl-carrier protein (R04963, EC 2.3.1.179, 2.3.1.85). Catalysed by fatty acid synthase, animal type: fasn; 3-oxoacyl-[acyl-carrier-protein] synthase II: oxsm.
18) 3-Oxododecanoyl-[acp] => (3R)-3-Hydroxydodecanoyl-[acyl-carrier protein]. (3R)-3-Hydroxydodecanoyl-[acyl-carrier protein] + NADP+ <=> 3-Oxododecanoyl-[acp] + NADPH + H+ (R04964, EC 2.3.1.85, 1.1.1.-). Catalysed by fatty acid synthase, animal type: fasn; carbonyl reductase 4 / 3-oxoacyl-[acyl-carrier protein] reductase beta subunit: cbr4.
19) (3R)-3-Hydroxydodecanoyl-[acyl-carrier protein] => trans-Dodec-2-enoyl-[acp]. (3R)-3-Hydroxydodecanoyl-[acyl-carrier protein] <=> trans-Dodec-2-enoyl-[acp] + H2O (R04965, EC 2.3.1.85, 4.2.1.-). Catalysed by fatty acid synthase, animal type: fasn; 3-hydroxyacyl-thioester dehydratase, animal type: 133139404.
20) trans-Dodec-2-enoyl-[acp] => Dodecanoyl-[acyl-carrier protein]. Dodecanoyl-[acyl-carrier protein] + NADP+ <=> trans-Dodec-2-enoyl-[acp] + NADPH + H+ (R04725, EC 2.3.1.85, 1.3.1.-). Catalysed by fatty acid synthase, animal type: fasn; mitochondrial enoyl-[acyl-carrier protein] reductase / trans-2-enoyl-CoA reductase: mecr, 133128426.
21) Dodecanoyl-[acyl-carrier protein] + Malonyl-[acyl-carrier protein] => 3-Oxotetradecanoyl-[acp]. Dodecanoyl-[acyl-carrier protein] + Malonyl-[acyl-carrier protein] <=> 3-Oxotetradecanoyl-[acp] + CO2 + Acyl-carrier protein (R04726, EC 2.3.1.179, 2.3.1.85). Catalysed by fatty acid synthase, animal type: fasn; 3-oxoacyl-[acyl-carrier-protein] synthase II: oxsm.
22) 3-Oxotetradecanoyl-[acp] => (3R)-3-Hydroxytetradecanoyl-[acyl-carrier protein]. (3R)-3-Hydroxytetradecanoyl-[acyl-carrier protein] + NADP+ <=> 3-Oxotetradecanoyl-[acp] + NADPH + H+ (R04566, EC 2.3.1.85, 1.1.1.-). Catalysed by fatty acid synthase, animal type: fasn; carbonyl reductase 4 / 3-oxoacyl-[acyl-carrier protein] reductase beta subunit: cbr4.
23) (3R)-3-Hydroxytetradecanoyl-[acyl-carrier protein] => trans-Tetradec-2-enoyl-[acp]. (3R)-3-Hydroxytetradecanoyl-[acyl-carrier protein] <=> trans-Tetradec-2-enoyl-[acp] + H2O (R04568, EC 2.3.1.85, 4.2.1.-). Catalysed by fatty acid synthase, animal type: fasn; 3-hydroxyacyl-thioester dehydratase, animal type: 133139404.
24) trans-Tetradec-2-enoyl-[acp] => Tetradecanoyl-[acp]. Tetradecanoyl-[acp] + NADP+ <=> trans-Tetradec-2-enoyl-[acp] + NADPH + H+ (R04967, EC 2.3.1.85, 1.3.1.-). Catalysed by fatty acid synthase, animal type: fasn; mitochondrial enoyl-[acyl-carrier protein] reductase / trans-2-enoyl-CoA reductase: mecr, 133128426.
25) Tetradecanoyl-[acp] + Malonyl-[acyl-carrier protein] => 3-Oxohexadecanoyl-[acp]. Tetradecanoyl-[acp] + Malonyl-[acyl-carrier protein] <=> 3-Oxohexadecanoyl-[acp] + CO2 + Acyl-carrier protein (R04968, EC 2.3.1.179, 2.3.1.85). Catalysed by fatty acid synthase, animal type: fasn; 3-oxoacyl-[acyl-carrier-protein] synthase II: oxsm.
26) 3-Oxohexadecanoyl-[acp] => (3R)-3-Hydroxypalmitoyl-[acyl-carrier protein]. (3R)-3-Hydroxypalmitoyl-[acyl-carrier protein] + NADP+ <=> 3-Oxohexadecanoyl-[acp] + NADPH + H+ (R04543, EC 2.3.1.85, 1.1.1.-). Catalysed by fatty acid synthase, animal type: fasn; carbonyl reductase 4 / 3-oxoacyl-[acyl-carrier protein] reductase beta subunit: cbr4.
27) (3R)-3-Hydroxypalmitoyl-[acyl-carrier protein] => trans-Hexadec-2-enoyl-[acp]. (3R)-3-Hydroxypalmitoyl-[acyl-carrier protein] <=> trans-Hexadec-2-enoyl-[acp] + H2O (R04544, EC 2.3.1.85, 4.2.1.-). Catalysed by fatty acid synthase, animal type: fasn; 3-hydroxyacyl-thioester dehydratase, animal type: 133139404.
28) trans-Hexadec-2-enoyl-[acp] => Hexadecanoyl-[acp]. Hexadecanoyl-[acp] + NADP+ <=> trans-Hexadec-2-enoyl-[acp] + NADPH + H+ (R04970, EC 2.3.1.85, 1.3.1.-). Catalysed by fatty acid synthase, animal type: fasn; mitochondrial enoyl-[acyl-carrier protein] reductase / trans-2-enoyl-CoA reductase: mecr, 133128426.

## beta-Oxidation (module M00087, complete in this genome)
1) Palmitoyl-CoA => trans-Hexadec-2-enoyl-CoA. Palmitoyl-CoA + FAD <=> trans-Hexadec-2-enoyl-CoA + FADH2 (R01279, EC 1.3.3.6, 1.3.8.7, 1.3.8.8, 1.3.8.9). Catalysed by acyl-CoA oxidase: acox1 (133121852), acox3 (133135136); acyl-CoA dehydrogenase: acadm (133128544); long-chain-acyl-CoA dehydrogenase: acadl (133116738); very long chain acyl-CoA dehydrogenase: acadvl (133123256).
2) trans-Hexadec-2-enoyl-CoA <=> (S)-3-Hydroxyhexadecanoyl-CoA. (S)-3-Hydroxyhexadecanoyl-CoA <=> trans-Hexadec-2-enoyl-CoA + H2O (R04738, EC 4.2.1.17). Catalysed by enoyl-CoA hydratase: echs1 (133118425); enoyl-CoA hydratase / 3-hydroxyacyl-CoA dehydrogenase / 3,2-trans-enoyl-CoA isomerase: ehhadh (133123744); enoyl-CoA hydratase / long-chain 3-hydroxyacyl-CoA dehydrogenase: hadhaa (133129408).
3) (S)-3-Hydroxyhexadecanoyl-CoA <=> 3-Oxopalmitoyl-CoA. (S)-3-Hydroxyhexadecanoyl-CoA + NAD+ <=> 3-Oxopalmitoyl-CoA + NADH + H+ (R04737, EC 1.1.1.211, 1.1.1.35). Catalysed by 3-hydroxyacyl-CoA dehydrogenase: hadh (133130908); enoyl-CoA hydratase / 3-hydroxyacyl-CoA dehydrogenase / 3,2-trans-enoyl-CoA isomerase: ehhadh; enoyl-CoA hydratase / long-chain 3-hydroxyacyl-CoA dehydrogenase: hadhaa.
4) 3-Oxopalmitoyl-CoA <=> Tetradecanoyl-CoA + Acetyl-CoA. Tetradecanoyl-CoA + Acetyl-CoA <=> CoA + 3-Oxopalmitoyl-CoA (R03991, EC 2.3.1.16). Catalysed by acetyl-CoA acyltransferase 2: 133131752, acaa2 (133139875); acetyl-CoA acyltransferase: hadhb (133128512); acetyl-CoA acyltransferase 1: acaa1 (133127386).
5) Tetradecanoyl-CoA => trans-Tetradec-2-enoyl-CoA. Tetradecanoyl-CoA + FAD <=> trans-Tetradec-2-enoyl-CoA + FADH2 (R03990, EC 1.3.3.6, 1.3.8.7, 1.3.8.8, 1.3.8.9). Catalysed by acyl-CoA oxidase: acox1, acox3; acyl-CoA dehydrogenase: acadm; long-chain-acyl-CoA dehydrogenase: acadl; very long chain acyl-CoA dehydrogenase: acadvl.
6) trans-Tetradec-2-enoyl-CoA <=> (S)-3-Hydroxytetradecanoyl-CoA. (S)-3-Hydroxytetradecanoyl-CoA <=> trans-Tetradec-2-enoyl-CoA + H2O (R04740, EC 4.2.1.17). Catalysed by enoyl-CoA hydratase: echs1; enoyl-CoA hydratase / 3-hydroxyacyl-CoA dehydrogenase / 3,2-trans-enoyl-CoA isomerase: ehhadh; enoyl-CoA hydratase / long-chain 3-hydroxyacyl-CoA dehydrogenase: hadhaa.
7) (S)-3-Hydroxytetradecanoyl-CoA <=> 3-Oxotetradecanoyl-CoA. (S)-3-Hydroxytetradecanoyl-CoA + NAD+ <=> 3-Oxotetradecanoyl-CoA + NADH (R04739, EC 1.1.1.211, 1.1.1.35). Catalysed by 3-hydroxyacyl-CoA dehydrogenase: hadh; enoyl-CoA hydratase / 3-hydroxyacyl-CoA dehydrogenase / 3,2-trans-enoyl-CoA isomerase: ehhadh; enoyl-CoA hydratase / long-chain 3-hydroxyacyl-CoA dehydrogenase: hadhaa.
8) 3-Oxotetradecanoyl-CoA <=> Lauroyl-CoA + Acetyl-CoA. Lauroyl-CoA + Acetyl-CoA <=> CoA + 3-Oxotetradecanoyl-CoA (R03858, EC 2.3.1.16). Catalysed by acetyl-CoA acyltransferase 2: 133131752, acaa2; acetyl-CoA acyltransferase: hadhb; acetyl-CoA acyltransferase 1: acaa1.
9) Lauroyl-CoA => 2-trans-Dodecenoyl-CoA. Lauroyl-CoA + FAD <=> 2-trans-Dodecenoyl-CoA + FADH2 (R03857, EC 1.3.3.6, 1.3.8.7, 1.3.8.8). Catalysed by acyl-CoA oxidase: acox1, acox3; acyl-CoA dehydrogenase: acadm; long-chain-acyl-CoA dehydrogenase: acadl.
10) 2-trans-Dodecenoyl-CoA <=> (S)-3-Hydroxydodecanoyl-CoA. (S)-3-Hydroxydodecanoyl-CoA <=> 2-trans-Dodecenoyl-CoA + H2O (R04170, EC 4.2.1.17). Catalysed by enoyl-CoA hydratase: echs1; enoyl-CoA hydratase / 3-hydroxyacyl-CoA dehydrogenase / 3,2-trans-enoyl-CoA isomerase: ehhadh; enoyl-CoA hydratase / long-chain 3-hydroxyacyl-CoA dehydrogenase: hadhaa.
11) (S)-3-Hydroxydodecanoyl-CoA <=> 3-Oxododecanoyl-CoA. (S)-3-Hydroxydodecanoyl-CoA + NAD+ <=> 3-Oxododecanoyl-CoA + NADH + H+ (R04741, EC 1.1.1.211, 1.1.1.35). Catalysed by 3-hydroxyacyl-CoA dehydrogenase: hadh; enoyl-CoA hydratase / 3-hydroxyacyl-CoA dehydrogenase / 3,2-trans-enoyl-CoA isomerase: ehhadh; enoyl-CoA hydratase / long-chain 3-hydroxyacyl-CoA dehydrogenase: hadhaa.
12) 3-Oxododecanoyl-CoA <=> Decanoyl-CoA + Acetyl-CoA. Decanoyl-CoA + Acetyl-CoA <=> CoA + 3-Oxododecanoyl-CoA (R04742, EC 2.3.1.16). Catalysed by acetyl-CoA acyltransferase 2: 133131752, acaa2; acetyl-CoA acyltransferase: hadhb; acetyl-CoA acyltransferase 1: acaa1.
13) Decanoyl-CoA => trans-Dec-2-enoyl-CoA. Decanoyl-CoA + FAD <=> trans-Dec-2-enoyl-CoA + FADH2 (R04754, EC 1.3.3.6, 1.3.8.7, 1.3.8.8). Catalysed by acyl-CoA oxidase: acox1, acox3; acyl-CoA dehydrogenase: acadm; long-chain-acyl-CoA dehydrogenase: acadl.
14) trans-Dec-2-enoyl-CoA <=> (S)-Hydroxydecanoyl-CoA. (S)-Hydroxydecanoyl-CoA <=> trans-Dec-2-enoyl-CoA + H2O (R04744, EC 4.2.1.17). Catalysed by enoyl-CoA hydratase: echs1; enoyl-CoA hydratase / 3-hydroxyacyl-CoA dehydrogenase / 3,2-trans-enoyl-CoA isomerase: ehhadh; enoyl-CoA hydratase / long-chain 3-hydroxyacyl-CoA dehydrogenase: hadhaa.
15) (S)-Hydroxydecanoyl-CoA <=> 3-Oxodecanoyl-CoA. (S)-Hydroxydecanoyl-CoA + NAD+ <=> 3-Oxodecanoyl-CoA + NADH + H+ (R04743, EC 1.1.1.211, 1.1.1.35). Catalysed by 3-hydroxyacyl-CoA dehydrogenase: hadh; enoyl-CoA hydratase / 3-hydroxyacyl-CoA dehydrogenase / 3,2-trans-enoyl-CoA isomerase: ehhadh; enoyl-CoA hydratase / long-chain 3-hydroxyacyl-CoA dehydrogenase: hadhaa.
16) 3-Oxodecanoyl-CoA <=> Octanoyl-CoA + Acetyl-CoA. Octanoyl-CoA + Acetyl-CoA <=> CoA + 3-Oxodecanoyl-CoA (R03778, EC 2.3.1.16). Catalysed by acetyl-CoA acyltransferase 2: 133131752, acaa2; acetyl-CoA acyltransferase: hadhb; acetyl-CoA acyltransferase 1: acaa1.
17) Octanoyl-CoA => trans-Oct-2-enoyl-CoA. Octanoyl-CoA + FAD <=> trans-Oct-2-enoyl-CoA + FADH2 (R03777, EC 1.3.3.6, 1.3.8.7, 1.3.8.8). Catalysed by acyl-CoA oxidase: acox1, acox3; acyl-CoA dehydrogenase: acadm; long-chain-acyl-CoA dehydrogenase: acadl.
18) trans-Oct-2-enoyl-CoA <=> (S)-3-Hydroxyoctanoyl-CoA. (S)-3-Hydroxyoctanoyl-CoA <=> trans-Oct-2-enoyl-CoA + H2O (R04746, EC 4.2.1.17). Catalysed by enoyl-CoA hydratase: echs1; enoyl-CoA hydratase / 3-hydroxyacyl-CoA dehydrogenase / 3,2-trans-enoyl-CoA isomerase: ehhadh; enoyl-CoA hydratase / long-chain 3-hydroxyacyl-CoA dehydrogenase: hadhaa.
19) (S)-3-Hydroxyoctanoyl-CoA <=> 3-Oxooctanoyl-CoA. (S)-3-Hydroxyoctanoyl-CoA + NAD+ <=> 3-Oxooctanoyl-CoA + NADH + H+ (R04745, EC 1.1.1.211, 1.1.1.35). Catalysed by 3-hydroxyacyl-CoA dehydrogenase: hadh; enoyl-CoA hydratase / 3-hydroxyacyl-CoA dehydrogenase / 3,2-trans-enoyl-CoA isomerase: ehhadh; enoyl-CoA hydratase / long-chain 3-hydroxyacyl-CoA dehydrogenase: hadhaa.
20) 3-Oxooctanoyl-CoA <=> Hexanoyl-CoA + Acetyl-CoA. Hexanoyl-CoA + Acetyl-CoA <=> CoA + 3-Oxooctanoyl-CoA (R04747, EC 2.3.1.16). Catalysed by acetyl-CoA acyltransferase 2: 133131752, acaa2; acetyl-CoA acyltransferase: hadhb; acetyl-CoA acyltransferase 1: acaa1.
21) Hexanoyl-CoA => trans-Hex-2-enoyl-CoA. Hexanoyl-CoA + FAD <=> trans-Hex-2-enoyl-CoA + FADH2 (R04751, EC 1.3.3.6, 1.3.8.1, 1.3.8.5, 1.3.8.7, 1.3.8.8). Catalysed by acyl-CoA oxidase: acox1, acox3; butyryl-CoA dehydrogenase: acads (133141805); acyl-CoA dehydrogenase: acadm; long-chain-acyl-CoA dehydrogenase: acadl; short-chain 2-methylacyl-CoA dehydrogenase: acadsb (133121485).
22) trans-Hex-2-enoyl-CoA <=> (S)-Hydroxyhexanoyl-CoA. (S)-Hydroxyhexanoyl-CoA <=> trans-Hex-2-enoyl-CoA + H2O (R04749, EC 4.2.1.17). Catalysed by enoyl-CoA hydratase: echs1; enoyl-CoA hydratase / 3-hydroxyacyl-CoA dehydrogenase / 3,2-trans-enoyl-CoA isomerase: ehhadh; enoyl-CoA hydratase / long-chain 3-hydroxyacyl-CoA dehydrogenase: hadhaa.
23) (S)-Hydroxyhexanoyl-CoA <=> 3-Oxohexanoyl-CoA. (S)-Hydroxyhexanoyl-CoA + NAD+ <=> 3-Oxohexanoyl-CoA + NADH + H+ (R04748, EC 1.1.1.211, 1.1.1.35). Catalysed by 3-hydroxyacyl-CoA dehydrogenase: hadh; enoyl-CoA hydratase / 3-hydroxyacyl-CoA dehydrogenase / 3,2-trans-enoyl-CoA isomerase: ehhadh; enoyl-CoA hydratase / long-chain 3-hydroxyacyl-CoA dehydrogenase: hadhaa.
24) 3-Oxohexanoyl-CoA <=> Butanoyl-CoA + Acetyl-CoA. Acetyl-CoA + Butanoyl-CoA <=> CoA + 3-Oxohexanoyl-CoA (R01177, EC 2.3.1.16, 2.3.1.9). Catalysed by acetyl-CoA C-acetyltransferase: acat2 (133127987), acat1 (133132851); acetyl-CoA acyltransferase 2: 133131752, acaa2; acetyl-CoA acyltransferase: hadhb; acetyl-CoA acyltransferase 1: acaa1.
25) Butanoyl-CoA <=> Crotonoyl-CoA. Butanoyl-CoA + FAD <=> FADH2 + Crotonoyl-CoA (R01175, EC 1.3.3.6, 1.3.8.1, 1.3.8.7). Catalysed by acyl-CoA oxidase: acox1, acox3; butyryl-CoA dehydrogenase: acads; acyl-CoA dehydrogenase: acadm; short-chain 2-methylacyl-CoA dehydrogenase: acadsb.
26) Crotonoyl-CoA <=> (S)-3-Hydroxybutanoyl-CoA. (S)-3-Hydroxybutanoyl-CoA <=> Crotonoyl-CoA + H2O (R03026, EC 4.2.1.17). Catalysed by enoyl-CoA hydratase: echs1; enoyl-CoA hydratase / 3-hydroxyacyl-CoA dehydrogenase / 3,2-trans-enoyl-CoA isomerase: ehhadh; enoyl-CoA hydratase / long-chain 3-hydroxyacyl-CoA dehydrogenase: hadhaa.
27) (S)-3-Hydroxybutanoyl-CoA <=> Acetoacetyl-CoA. (S)-3-Hydroxybutanoyl-CoA + NAD+ <=> Acetoacetyl-CoA + NADH + H+ (R01975, EC 1.1.1.35). Catalysed by 3-hydroxyacyl-CoA dehydrogenase: hadh; enoyl-CoA hydratase / 3-hydroxyacyl-CoA dehydrogenase / 3,2-trans-enoyl-CoA isomerase: ehhadh.
28) Acetoacetyl-CoA <=> Acetyl-CoA. 2 Acetyl-CoA <=> CoA + Acetoacetyl-CoA (R00238, EC 2.3.1.16, 2.3.1.9). Catalysed by acetyl-CoA C-acetyltransferase: acat2, acat1; acetyl-CoA acyltransferase 2: 133131752, acaa2; acetyl-CoA acyltransferase: hadhb; acetyl-CoA acyltransferase 1: acaa1.

## Fatty acid elongation in mitochondria (module M00085, complete in this genome)
1) Acyl-CoA + Acetyl-CoA => 3-Oxoacyl-CoA. Acyl-CoA + Acetyl-CoA <=> CoA + 3-Oxoacyl-CoA (R00391, EC 2.3.1.16). Catalysed by acetyl-CoA acyltransferase 2: 133131752, acaa2; acetyl-CoA acyltransferase: hadhb.
2) 3-Oxoacyl-CoA => (3S)-3-Hydroxyacyl-CoA. (3S)-3-Hydroxyacyl-CoA + NAD+ <=> 3-Oxoacyl-CoA + NADH + H+ (R01778, EC 1.1.1.211, 1.1.1.35). Catalysed by 3-hydroxyacyl-CoA dehydrogenase: hadh; enoyl-CoA hydratase / long-chain 3-hydroxyacyl-CoA dehydrogenase: hadhaa.
3) (3S)-3-Hydroxyacyl-CoA => trans-2,3-Dehydroacyl-CoA. (3S)-3-Hydroxyacyl-CoA <=> trans-2,3-Dehydroacyl-CoA + H2O (R02685, EC 4.2.1.17). Catalysed by enoyl-CoA hydratase: echs1; enoyl-CoA hydratase / long-chain 3-hydroxyacyl-CoA dehydrogenase: hadhaa.
4) trans-2,3-Dehydroacyl-CoA => Acyl-CoA. Acyl-CoA + NADP+ <=> trans-2,3-Dehydroacyl-CoA + NADPH + H+ (R07162, EC 1.3.1.38). Catalysed by mitochondrial enoyl-[acyl-carrier protein] reductase / trans-2-enoyl-CoA reductase: mecr, 133128426.
5) From the substrate of step 1: Butanoyl-CoA + Acetyl-CoA <=> 3-Oxohexanoyl-CoA. Reaction R01177 (acat2, acat1, 133131752, acaa2, hadhb, acaa1), as in step 24 of module M00087.
6) 3-Oxohexanoyl-CoA <=> (S)-Hydroxyhexanoyl-CoA. Reaction R04748 (hadh, ehhadh, hadhaa), as in step 23 of module M00087.
7) (S)-Hydroxyhexanoyl-CoA <=> trans-Hex-2-enoyl-CoA. Reaction R04749 (echs1, ehhadh, hadhaa), as in step 22 of module M00087.
8) trans-Hex-2-enoyl-CoA => Hexanoyl-CoA. trans-Hex-2-enoyl-CoA + NADPH + H+ <=> Hexanoyl-CoA + NADP+ (R06985, EC 1.3.1.38). Catalysed by mitochondrial enoyl-[acyl-carrier protein] reductase / trans-2-enoyl-CoA reductase: mecr, 133128426.
9) Hexanoyl-CoA + Acetyl-CoA <=> 3-Oxooctanoyl-CoA. Reaction R04747 (133131752, acaa2, hadhb, acaa1), as in step 20 of module M00087.
10) 3-Oxooctanoyl-CoA <=> (S)-3-Hydroxyoctanoyl-CoA. Reaction R04745 (hadh, ehhadh, hadhaa), as in step 19 of module M00087.
11) (S)-3-Hydroxyoctanoyl-CoA <=> trans-Oct-2-enoyl-CoA. Reaction R04746 (echs1, ehhadh, hadhaa), as in step 18 of module M00087.
12) trans-Oct-2-enoyl-CoA => Octanoyl-CoA. Octanoyl-CoA + NADP+ <=> trans-Oct-2-enoyl-CoA + NADPH + H+ (R03776, EC 1.3.1.38). Catalysed by mitochondrial enoyl-[acyl-carrier protein] reductase / trans-2-enoyl-CoA reductase: mecr, 133128426.
13) Octanoyl-CoA + Acetyl-CoA <=> 3-Oxodecanoyl-CoA. Reaction R03778 (133131752, acaa2, hadhb, acaa1), as in step 16 of module M00087.
14) 3-Oxodecanoyl-CoA <=> (S)-Hydroxydecanoyl-CoA. Reaction R04743 (hadh, ehhadh, hadhaa), as in step 15 of module M00087.
15) (S)-Hydroxydecanoyl-CoA <=> trans-Dec-2-enoyl-CoA. Reaction R04744 (echs1, ehhadh, hadhaa), as in step 14 of module M00087.
16) trans-Dec-2-enoyl-CoA => Decanoyl-CoA. Decanoyl-CoA + NADP+ <=> trans-Dec-2-enoyl-CoA + NADPH + H+ (R04753, EC 1.3.1.38). Catalysed by mitochondrial enoyl-[acyl-carrier protein] reductase / trans-2-enoyl-CoA reductase: mecr, 133128426.
17) Decanoyl-CoA + Acetyl-CoA <=> 3-Oxododecanoyl-CoA. Reaction R04742 (133131752, acaa2, hadhb, acaa1), as in step 12 of module M00087.
18) 3-Oxododecanoyl-CoA <=> (S)-3-Hydroxydodecanoyl-CoA. Reaction R04741 (hadh, ehhadh, hadhaa), as in step 11 of module M00087.
19) (S)-3-Hydroxydodecanoyl-CoA <=> 2-trans-Dodecenoyl-CoA. Reaction R04170 (echs1, ehhadh, hadhaa), as in step 10 of module M00087.
20) 2-trans-Dodecenoyl-CoA => Lauroyl-CoA. Lauroyl-CoA + NADP+ <=> 2-trans-Dodecenoyl-CoA + NADPH + H+ (R03856, EC 1.3.1.38). Catalysed by mitochondrial enoyl-[acyl-carrier protein] reductase / trans-2-enoyl-CoA reductase: mecr, 133128426.
21) Lauroyl-CoA + Acetyl-CoA <=> 3-Oxotetradecanoyl-CoA. Reaction R03858 (133131752, acaa2, hadhb, acaa1), as in step 8 of module M00087.
22) 3-Oxotetradecanoyl-CoA <=> (S)-3-Hydroxytetradecanoyl-CoA. Reaction R04739 (hadh, ehhadh, hadhaa), as in step 7 of module M00087.
23) (S)-3-Hydroxytetradecanoyl-CoA <=> trans-Tetradec-2-enoyl-CoA. Reaction R04740 (echs1, ehhadh, hadhaa), as in step 6 of module M00087.
24) trans-Tetradec-2-enoyl-CoA => Tetradecanoyl-CoA. Tetradecanoyl-CoA + NADP+ <=> trans-Tetradec-2-enoyl-CoA + NADPH + H+ (R03989, EC 1.3.1.38). Catalysed by mitochondrial enoyl-[acyl-carrier protein] reductase / trans-2-enoyl-CoA reductase: mecr, 133128426.
25) Tetradecanoyl-CoA + Acetyl-CoA <=> 3-Oxopalmitoyl-CoA. Reaction R03991 (133131752, acaa2, hadhb, acaa1), as in step 4 of module M00087.
26) 3-Oxopalmitoyl-CoA <=> (S)-3-Hydroxyhexadecanoyl-CoA. Reaction R04737 (hadh, ehhadh, hadhaa), as in step 3 of module M00087.
27) (S)-3-Hydroxyhexadecanoyl-CoA <=> trans-Hexadec-2-enoyl-CoA. Reaction R04738 (echs1, ehhadh, hadhaa), as in step 2 of module M00087.
28) trans-Hexadec-2-enoyl-CoA => Palmitoyl-CoA. Palmitoyl-CoA + NADP+ <=> trans-Hexadec-2-enoyl-CoA + NADPH + H+ (R01278, EC 1.3.1.38). Catalysed by mitochondrial enoyl-[acyl-carrier protein] reductase / trans-2-enoyl-CoA reductase: mecr, 133128426.

## beta-Oxidation, peroxisome, VLCFA (module M00861, complete in this genome)
1) (6Z,9Z,12Z,15Z,18Z,21Z)-Tetracosahexaenoyl-CoA => (2E,6Z,9Z,12Z,15Z,18Z,21Z)-Tetracosaheptaenoyl-CoA. (6Z,9Z,12Z,15Z,18Z,21Z)-Tetracosahexaenoyl-CoA + Oxygen <=> (2E,6Z,9Z,12Z,15Z,18Z,21Z)-Tetracosaheptaenoyl-CoA + Hydrogen peroxide (R07934, EC 1.3.3.6). Catalysed by acyl-CoA oxidase: acox1, acox3.
2) (2E,6Z,9Z,12Z,15Z,18Z,21Z)-Tetracosaheptaenoyl-CoA => (3R,6Z,9Z,12Z,15Z,18Z,21Z)-3-Hydroxytetracosahexaenoyl-CoA. (3R,6Z,9Z,12Z,15Z,18Z,21Z)-3-Hydroxytetracosahexaenoyl-CoA <=> (2E,6Z,9Z,12Z,15Z,18Z,21Z)-Tetracosaheptaenoyl-CoA + H2O (R07935, EC 4.2.1.119). Catalysed by (3R)-3-hydroxyacyl-CoA dehydrogenase / 3a,7a,12a-trihydroxy-5b-cholest-24-enoyl-CoA hydratase / enoyl-CoA hydratase 2: hsd17b4 (133140704).
3) (3R,6Z,9Z,12Z,15Z,18Z,21Z)-3-Hydroxytetracosahexaenoyl-CoA => (6Z,9Z,12Z,15Z,18Z,21Z)-3-Oxotetracosahexaenoyl-CoA. (3R,6Z,9Z,12Z,15Z,18Z,21Z)-3-Hydroxytetracosahexaenoyl-CoA + NAD+ <=> (6Z,9Z,12Z,15Z,18Z,21Z)-3-Oxotetracosahexaenoyl-CoA + NADH + H+ (R07936, EC 1.1.1.-). Catalysed by (3R)-3-hydroxyacyl-CoA dehydrogenase / 3a,7a,12a-trihydroxy-5b-cholest-24-enoyl-CoA hydratase / enoyl-CoA hydratase 2: hsd17b4.
4) (6Z,9Z,12Z,15Z,18Z,21Z)-3-Oxotetracosahexaenoyl-CoA => (4Z,7Z,10Z,13Z,16Z,19Z)-Docosahexaenoyl-CoA. (4Z,7Z,10Z,13Z,16Z,19Z)-Docosahexaenoyl-CoA + Acetyl-CoA <=> CoA + (6Z,9Z,12Z,15Z,18Z,21Z)-3-Oxotetracosahexaenoyl-CoA (R07937, EC 2.3.1.16, 2.3.1.176). Catalysed by acetyl-CoA acyltransferase 1: acaa1; sterol carrier protein 2: scp2a (133129027).
5) New starting compound: (6Z,9Z,12Z,15Z,18Z)-Tetracosapentaenoyl-CoA => (2E,6Z,9Z,12Z,15Z,18Z)-Tetracosahexaenoyl-CoA. (6Z,9Z,12Z,15Z,18Z)-Tetracosapentaenoyl-CoA + Oxygen <=> (2E,6Z,9Z,12Z,15Z,18Z)-Tetracosahexaenoyl-CoA + Hydrogen peroxide (R07950, EC 1.3.3.6). Catalysed by acyl-CoA oxidase: acox1, acox3.
6) (2E,6Z,9Z,12Z,15Z,18Z)-Tetracosahexaenoyl-CoA => (3R,6Z,9Z,12Z,15Z,18Z)-3-Hydroxytetracosapentaenoyl-CoA. (3R,6Z,9Z,12Z,15Z,18Z)-3-Hydroxytetracosapentaenoyl-CoA <=> (2E,6Z,9Z,12Z,15Z,18Z)-Tetracosahexaenoyl-CoA + H2O (R07951, EC 4.2.1.119). Catalysed by (3R)-3-hydroxyacyl-CoA dehydrogenase / 3a,7a,12a-trihydroxy-5b-cholest-24-enoyl-CoA hydratase / enoyl-CoA hydratase 2: hsd17b4.
7) (3R,6Z,9Z,12Z,15Z,18Z)-3-Hydroxytetracosapentaenoyl-CoA => (6Z,9Z,12Z,15Z,18Z)-3-Oxotetracosapentaenoyl-CoA. (3R,6Z,9Z,12Z,15Z,18Z)-3-Hydroxytetracosapentaenoyl-CoA + NAD+ <=> (6Z,9Z,12Z,15Z,18Z)-3-Oxotetracosapentaenoyl-CoA + NADH + H+ (R07952, EC 1.1.1.-). Catalysed by (3R)-3-hydroxyacyl-CoA dehydrogenase / 3a,7a,12a-trihydroxy-5b-cholest-24-enoyl-CoA hydratase / enoyl-CoA hydratase 2: hsd17b4.
8) (6Z,9Z,12Z,15Z,18Z)-3-Oxotetracosapentaenoyl-CoA => (4Z,7Z,10Z,13Z,16Z)-Docosapentaenoyl-CoA. (4Z,7Z,10Z,13Z,16Z)-Docosapentaenoyl-CoA + Acetyl-CoA <=> CoA + (6Z,9Z,12Z,15Z,18Z)-3-Oxotetracosapentaenoyl-CoA (R07953, EC 2.3.1.16, 2.3.1.176). Catalysed by acetyl-CoA acyltransferase 1: acaa1; sterol carrier protein 2: scp2a.

## Fatty acid biosynthesis, initiation (module M00082, complete in this genome)
1) Acetyl-CoA => Malonyl-CoA. ATP + Acetyl-CoA + HCO3- <=> ADP + Orthophosphate + Malonyl-CoA (R00742, EC 6.4.1.2). Catalysed by acetyl-CoA carboxylase / biotin carboxylase 1: acaca (133132525).
2) Malonyl-CoA => Malonyl-[acyl-carrier protein]. Malonyl-CoA + Acyl-carrier protein <=> CoA + Malonyl-[acyl-carrier protein] (R01626, EC 2.3.1.39, 2.3.1.85). Catalysed by [acyl-carrier-protein] S-malonyltransferase: mcat (133135195); fatty acid synthase, animal type: fasn.
3) From the substrate of step 1: Acetyl-CoA => Acetyl-[acyl-carrier protein]. Acetyl-CoA + Acyl-carrier protein <=> CoA + Acetyl-[acyl-carrier protein] (R01624, EC 2.3.1.85). Catalysed by fatty acid synthase, animal type: fasn.
4) Acetyl-[acyl-carrier protein] + Malonyl-[acyl-carrier protein] => Acetoacetyl-[acp]. Reaction R04355 (fasn, oxsm), as in step 1 of module M00083.

## Further reactions
- Hexadecanoic acid => Palmitoyl-CoA. ATP + Hexadecanoic acid + CoA <=> AMP + Palmitoyl-CoA + Diphosphate (R01280, EC 6.2.1.3). Catalysed by long-chain-fatty-acid---CoA ligase: acsl3a (133108096), acsl5 (133119668), acsl4a (133123275), 133129057, acsl1a (133130336), acsl6 (133132479), 133134818, acsl2 (133140023); long-chain-fatty-acid---CoA ligase: acsbg1 (133111557), acsbg2 (133126103), 133129716, 133141403.
- Hexadecanoyl-[acp] => Hexadecanoic acid. Hexadecanoyl-[acp] + H2O <=> Acyl-carrier protein + Hexadecanoic acid (R01706, EC 2.3.1.85). Catalysed by fatty acid synthase, animal type: fasn.
- Hexadecanoyl-[acp] => 3-Oxostearoyl-[acp]. Hexadecanoyl-[acp] + Malonyl-[acyl-carrier protein] <=> 3-Oxostearoyl-[acp] + Acyl-carrier protein + CO2 (R07762, EC 2.3.1.179). Catalysed by 3-oxoacyl-[acyl-carrier-protein] synthase II: oxsm.
- 3-Oxostearoyl-CoA => 3-Hydroxyoctadecanoyl-CoA. 3-Oxostearoyl-CoA + NADPH + H+ <=> 3-Hydroxyoctadecanoyl-CoA + NADP+ (R07759, EC 1.1.1.330). Catalysed by 17beta-estradiol 17-dehydrogenase / very-long-chain 3-oxoacyl-CoA reductase: hsd17b12a (133112003), 133132357, 133132370.
- 3-Hydroxyoctadecanoyl-CoA => (2E)-Octadecenoyl-CoA. 3-Hydroxyoctadecanoyl-CoA <=> (2E)-Octadecenoyl-CoA + H2O (R07760, EC 4.2.1.134). Catalysed by very-long-chain (3R)-3-hydroxyacyl-CoA dehydratase: hacd3 (133111661), 133116536, hacd2 (133124941), hacd1 (133127510), hacd4 (133135336).
- (2E)-Octadecenoyl-CoA => Stearoyl-CoA. (2E)-Octadecenoyl-CoA + NADPH + H+ <=> Stearoyl-CoA + NADP+ (R07761, EC 1.3.1.93). Catalysed by very-long-chain enoyl-CoA reductase: tecrb (133122859), tecrl2a (133127216).
- Linoleoyl-CoA => gamma-Linolenoyl-CoA. Linoleoyl-CoA + 2 Ferrocytochrome b5 + Oxygen + 2 H+ <=> gamma-Linolenoyl-CoA + 2 Ferricytochrome b5 + 2 H2O (R03814, EC 1.14.19.3). Catalysed by acyl-CoA 6-desaturase (Delta-6 desaturase): fads2 (133111200).
- (9Z,12Z,15Z)-Octadecatrienoyl-CoA => (6Z,9Z,12Z,15Z)-Octadecatetraenoyl-CoA. (9Z,12Z,15Z)-Octadecatrienoyl-CoA + 2 Ferrocytochrome b5 + Oxygen + 2 H+ <=> (6Z,9Z,12Z,15Z)-Octadecatetraenoyl-CoA + 2 Ferricytochrome b5 + 2 H2O (R07933, EC 1.14.19.3). Catalysed by acyl-CoA 6-desaturase (Delta-6 desaturase): fads2.
- Oleoyl-CoA => (6Z,9Z)-Octadecadienoyl-CoA. Oleoyl-CoA + 2 Ferrocytochrome b5 + Oxygen + 2 H+ <=> (6Z,9Z)-Octadecadienoyl-CoA + 2 Ferricytochrome b5 + 2 H2O (R12167, EC 1.14.19.3). Catalysed by acyl-CoA 6-desaturase (Delta-6 desaturase): fads2.
- L-Palmitoylcarnitine => Palmitoyl-CoA. Palmitoyl-CoA + L-Carnitine <=> CoA + L-Palmitoylcarnitine (R01923, EC 2.3.1.21). Catalysed by carnitine O-palmitoyltransferase 1, liver isoform: 133111176, cpt1a2b (133114275), cpt1b (133118961), 133122581; carnitine O-palmitoyltransferase 2: cpt2 (133127255).
- (9Z,12Z,15Z,18Z,21Z)-Tetracosapentaenoyl-CoA => (6Z,9Z,12Z,15Z,18Z,21Z)-Tetracosahexaenoyl-CoA. (9Z,12Z,15Z,18Z,21Z)-Tetracosapentaenoyl-CoA + 2 Ferrocytochrome b5 + Oxygen + 2 H+ <=> (6Z,9Z,12Z,15Z,18Z,21Z)-Tetracosahexaenoyl-CoA + 2 Ferricytochrome b5 + 2 H2O (R11110, EC 1.14.19.3). Catalysed by acyl-CoA 6-desaturase (Delta-6 desaturase): fads2.
- (9Z,12Z,15Z,18Z)-Tetracosatetraenoyl-CoA => (6Z,9Z,12Z,15Z,18Z)-Tetracosapentaenoyl-CoA. (9Z,12Z,15Z,18Z)-Tetracosatetraenoyl-CoA + 2 Ferrocytochrome b5 + Oxygen + 2 H+ <=> (6Z,9Z,12Z,15Z,18Z)-Tetracosapentaenoyl-CoA + 2 Ferricytochrome b5 + 2 H2O (R11111, EC 1.14.19.3). Catalysed by acyl-CoA 6-desaturase (Delta-6 desaturase): fads2.
- Icosenoyl-CoA => (8Z,11Z)-Icosadienoyl-CoA. Icosenoyl-CoA + 2 Ferrocytochrome b5 + Oxygen + 2 H+ <=> (8Z,11Z)-Icosadienoyl-CoA + 2 Ferricytochrome b5 + 2 H2O (R12168, EC 1.14.19.3). Catalysed by acyl-CoA 6-desaturase (Delta-6 desaturase): fads2.
- (11Z,14Z,17Z)-Icosatrienoyl-CoA => (8Z,11Z,14Z,17Z)-Icosatetraenoyl-CoA. (11Z,14Z,17Z)-Icosatrienoyl-CoA + 2 Ferrocytochrome b5 + Oxygen + 2 H+ <=> (8Z,11Z,14Z,17Z)-Icosatetraenoyl-CoA + 2 Ferricytochrome b5 + 2 H2O (R12170, EC 1.14.19.3). Catalysed by acyl-CoA 6-desaturase (Delta-6 desaturase): fads2.
- (11Z,14Z)-Icosadienoyl-CoA => 8,11,14-Eicosatrienoyl-CoA. (11Z,14Z)-Icosadienoyl-CoA + 2 Ferrocytochrome b5 + Oxygen + 2 H+ <=> 8,11,14-Eicosatrienoyl-CoA + 2 Ferricytochrome b5 + 2 H2O (R12171, EC 1.14.19.3). Catalysed by acyl-CoA 6-desaturase (Delta-6 desaturase): fads2.
- Malonate => Malonyl-CoA. ATP + Malonate + CoA <=> AMP + Diphosphate + Malonyl-CoA (R12300, EC 6.2.1.76, 6.2.1.-). Catalysed by malonyl-CoA/methylmalonyl-CoA synthetase: acsf3 (133111636).

## Other genes on the map
- elovl2 (133125777): elongation of very long chain fatty acids protein 2 [K10205; EC 2.3.1.199]
- elovl5 (133118121): elongation of very long chain fatty acids protein 5 [K10244; EC 2.3.1.199]
- elovl1b (133126366): elongation of very long chain fatty acids protein 1 [K10247; EC 2.3.1.199]
- elovl1a (133129636): elongation of very long chain fatty acids protein 1 [K10247; EC 2.3.1.199]
- elovl4a (133124466): elongation of very long chain fatty acids protein 4 [K10249; EC 2.3.1.199]
- 133128393: elongation of very long chain fatty acids protein 4 [K10249; EC 2.3.1.199]
- elovl8a (133128420): elongation of very long chain fatty acids protein 4 [K10249; EC 2.3.1.199]
- elovl7a (133141089): elongation of very long chain fatty acids protein 7 [K10250; EC 2.3.1.199]
- 133142532: elongation of very long chain fatty acids protein 7 [K10250; EC 2.3.1.199]
- hsd17b8 (133137769): 17beta-estradiol 17-dehydrogenase / 3alpha(17beta)-hydroxysteroid dehydrogenase (NAD+) / 3-oxoacyl-[acyl-carrier protein] reductase alpha subunit [K13370; EC 1.1.1.62, 1.1.1.239]

## Modules complete in this genome
- beta-Oxidation, acyl-CoA synthesis (M00086)
- Fatty acid elongation in endoplasmic reticulum (M00415)
- Fatty acid biosynthesis, initiation (M00082)
- Fatty acid biosynthesis, elongation (M00083)
- Fatty acid elongation in mitochondria (M00085)
- beta-Oxidation (M00087)
- beta-Oxidation, peroxisome, VLCFA (M00861)
- Fatty acid biosynthesis in mitochondria, animals (M00873)
